One subsystem of NT5032 (franciscozorrilla/melanie_screen_GEMs), a genome-scale metabolic model of an organism or community that the file does not name: 3 reactions and 4 genes.
The model file names no subsystems; reactions are grouped by the subsystem or pathway that their identifiers have in BiGG, VMH, KEGG or MetaCyc, so a group may be only a fragment of its pathway.

1. 1,3-propanediol dehydrogenase, EC 1.1.1.202
   H+ + NADH + 3-Hydroxypropanal <=> NAD+ + 1,3-Propanediol  (cytosol)
   Genes: NZ_CP075979_1_1113 or NZ_CP075979_1_462

2. 3-oxoacid CoA-transferase (Succinyl-CoA: acetoacetate), EC 2.8.3.5
   Acetoacetate + Succinyl-CoA => Acetoacetyl-CoA + Succinate  (cytosol)
   Genes: NZ_CP075979_1_102

3. Pyruvate,phosphate dikinase., EC 2.7.9.1
   ATP + Phosphate + Pyruvate => AMP + H+ + Phosphoenolpyruvate + Diphosphate  (cytosol)
   Genes: NZ_CP075979_1_2198

Genes: NZ_CP075979_1_1113, NZ_CP075979_1_462, NZ_CP075979_1_102, NZ_CP075979_1_2198

Subsystem: Central Metabolism